Organism: Mus musculus
Category: Metabolite Pathway / Metabolic

## Description
A triglyceride (TG, triacylglycerol, TAG, or triacylglyceride) is an ester derived from glycerol and three fatty acids. Triglycerides are the main constituents of body fat in humans and other animals, as well as vegetable fat. They are also present in the blood to enable the bidirectional transference of adipose fat and blood glucose from the liver, and are a major component of human skin oils. (Wikipedia) De novo biosynthesis of triglycerides is also known as the phosphatidic acid pathway, and it is mainly associated with the liver and adipose tissue. All membrane-localized enzymes are coloured dark green in the image. First, dihydroxyacetone phosphate (or glycerone phosphate) from glycolysis is used by the cytosolic enzyme glycerol-3-phosphate dehydrogenase [NAD(+)] to synthesize sn-glycerol 3-phosphate. Second, the mitochondrial outer membrane enzyme glycerol-3-phosphate acyltransferase esterifies an acyl-group to the sn-1 position of sn-glycerol 3-phosphate to form 1-acyl-sn-glycerol 3-phosphate (lysophosphatidic acid or LPA). The next three steps are localized to the endoplasmic reticulum membrane. The enzyme 1-acyl-sn-glycerol-3-phosphate acyltransferase converts LPA into phosphatidic acid (1,2-diacyl-sn-glycerol 3-phosphate) by esterifying an acyl-group to the sn-2 position of the glycerol backbone. Next, magnesium-dependent phosphatidate phosphatase catalyzes the conversion of phosphatidic acid into diacylglycerol. Last, the enzyme diacylglycerol O-acyltransferase synthesizes triacylglycerol from diacylglycerol and a fatty acyl-CoA.

## Reactions among these elements
1. Dihydroxyacetone phosphate + NADH => Glycerol 3-phosphate + NAD; catalyst: Glycerol-3-phosphate dehydrogenase [NAD(+)], cytoplasmic (Gpd1)
2. Docosahexaenoyl-CoA + Glycerol 3-phosphate => Coenzyme A + LysoPA(22:6(4Z,7Z,10Z,13Z,16Z,19Z)/0:0); catalyst: Glycerol-3-phosphate acyltransferase (Gpam)
3. LysoPA(22:6(4Z,7Z,10Z,13Z,16Z,19Z)/0:0) + Osbondoyl-CoA => Coenzyme A + PA(22:6(4Z,7Z,10Z,13Z,16Z,19Z)/22:5(4Z,7Z,10Z,13Z,16Z)); catalyst: 1-Acyl-sn-glycerol-3-phosphate acyltransferase
4. PA(22:6(4Z,7Z,10Z,13Z,16Z,19Z)/22:5(4Z,7Z,10Z,13Z,16Z)) + Water => DG(22:6(4Z,7Z,10Z,13Z,16Z,19Z)/22:5(4Z,7Z,10Z,13Z,16Z)/0:0) + Phosphate; catalyst: Phosphatidate phosphatase
5. DG(22:6(4Z,7Z,10Z,13Z,16Z,19Z)/22:5(4Z,7Z,10Z,13Z,16Z)/0:0) + Docosahexaenoyl-CoA => TG(22:6(4Z,7Z,10Z,13Z,16Z,19Z)/22:5(4Z,7Z,10Z,13Z,16Z)/22:6(4Z,7Z,10Z,13Z,16Z,19Z)) + Coenzyme A; catalyst: Diacylglycerol O-acyltransferase

## Proteins
Glycerol-3-phosphate dehydrogenase [NAD(+)], cytoplasmic (Gpd1, P13707); Glycerol-3-phosphate dehydrogenase [NAD(+)], cytoplasmic (Gpd1, Q5DTS5); Glycerol-3-phosphate acyltransferase; 1-acyl-sn-glycerol-3-phosphate acyltransferase

## Genes in the diagram
Gpam, Agpat1, Lpin1, Dgat1

## Metabolites
Coenzyme A; DG(22:6(4Z,7Z,10Z,13Z,16Z,19Z)/22:5(4Z,7Z,10Z,13Z,16Z)/0:0); Dihydroxyacetone phosphate; Docosahexaenoyl-CoA; Glycerol 3-phosphate; Hydrogen Ion; LysoPA(22:6(4Z,7Z,10Z,13Z,16Z,19Z)/0:0); NAD; NADH; Osbondoyl-CoA; PA(22:6(4Z,7Z,10Z,13Z,16Z,19Z)/22:5(4Z,7Z,10Z,13Z,16Z)); Phosphate; TG(22:6(4Z,7Z,10Z,13Z,16Z,19Z)/22:5(4Z,7Z,10Z,13Z,16Z)/22:6(4Z,7Z,10Z,13Z,16Z,19Z)); Water

## References
PMID 3027100, PMID 3755721, PMID 3015943, PMID 1721057, PMID 16682971, PMID 16141072, PMID 9299423, PMID 14656967, PMID 15367102, PMID 11792863, PMID 11138012

Pathway: De Novo Triacylglycerol Biosynthesis TG(22:6(4Z,7Z,10Z,13Z,16Z,19Z)/22:5(4Z,7Z,10Z,13Z,16Z)/22:6(4Z,7Z,10Z,13Z,16Z,19Z)) (SMP0139072)